# Cationic antimicrobial peptide (CAMP) resistance - Citrobacter sp. CRE-46
KEGG pathway cie01503
Organism: Citrobacter sp. CRE-46 (Prokaryotes > Bacteria > Enterobacteria > Citrobacter)
Genes are placed on KEGG's reference pathway by orthology. The organism may not use every step.
Only part of this genome's gene assignments is listed here.
Class: Human Diseases > Drug resistance: antimicrobial

Interactions and regulation (reference wiring, genes placed by orthology)
  Key: -> activation, -| inhibition, => induced expression, =| repressed expression, --- binding, -+- dissociation, ..> indirect effect, -/- lost interaction, ... state change.
  C18G peptide -> AN232_19925 [phoQ]
  AN232_19925 [phoQ] -> phoP
  phoP => pagp; AN232_12530 [arnB]; AN232_12525 [arnC]; AN232_12520 [arnA]; AN232_12515 [arnD]; AN232_12510 [arnT]
  AN232_17065 [sapA] --- sapB
  sapD --- sapB
  sapF --- sapC
  AN232_25565 [lpxA] -> KDO2-lipid A

Genes
  AN232_25565: acyl-[acyl-carrier-protein]--UDP-N-acetylglucosamine O-acyltransferase [K00677; EC 2.3.1.129]
  AN232_01680: N-acetylmuramoyl-L-alanine amidase AmiB [K01448; EC 3.5.1.28]
  amiC (AN232_09315): N-acetylmuramoyl-L-alanine amidase [K01448; EC 3.5.1.28]
  AN232_11500: N-acetylmuramoyl-L-alanine amidase AmiA [K01448; EC 3.5.1.28]
  AN232_03730: thiol:disulfide interchange protein DsbA [K03673; EC 1.8.4.15]
  AN232_20695: thiol:disulfide interchange protein DsbA [K03673; EC 1.8.4.15]
  AN232_02250: phosphoethanolamine transferase EptA [K03760; EC 2.7.8.43]
  AN232_06325: peptidylprolyl isomerase A [K03767; EC 5.2.1.8]
  AN232_25655: serine endoprotease DegP [K04771; EC 3.4.21.107]
  AN232_12510: lipid IV(A) 4-amino-4-deoxy-L-arabinosyltransferase [K07264; EC 2.4.2.43]
  AN232_19925: two-component system sensor histidine kinase PhoQ [K07637; EC 2.7.13.3]
  AN232_03420: two-component system sensor histidine kinase CpxA [K07640; EC 2.7.13.3]
  pmrB (AN232_02260): two-component system sensor histidine kinase PmrB [K07643; EC 2.7.13.3]
  phoP (AN232_19920): two-component system, OmpR family, response regulator PhoP [K07660]
  AN232_12530: UDP-4-amino-4-deoxy-L-arabinose aminotransferase [K07806; EC 2.6.1.87]
  AN232_12520: bifunctional UDP-glucuronic acid oxidase/UDP-4-amino-4-deoxy-L-arabinose formyltransferase [K10011; EC 2.1.2.13, 1.1.1.305]
  AN232_12525: undecaprenyl-phosphate 4-deoxy-4-formamido-L-arabinose transferase [K10012; EC 2.4.2.53]
  AN232_08120: outer membrane channel protein TolC [K12340]
  pagp (AN232_23205): lipid IV(A) palmitoyltransferase PagP [K12973; EC 2.3.1.251]
  AN232_05470: kdo(2)-lipid A phosphoethanolamine 7''-transferase [K12975; EC 2.7.8.42]
  AN232_12515: 4-deoxy-4-formamido-L-arabinose-phosphoundecaprenol deformylase [K13014; EC 3.5.1.-]
  AN232_17065: peptide ABC transporter substrate-binding protein SapA [K19226]
  sapB (AN232_17060): peptide ABC transporter permease SapB [K19227]
  sapC (AN232_17055): peptide ABC transporter permease SapC [K19228]
  sapD (AN232_17050): peptide ABC transporter ATP-binding protein SapD [K19229]
  sapF (AN232_17045): peptide ABC transporter ATP-binding protein SapF [K19230]
